# Cardiolipin Biosynthesis CL(20:4(5Z,8Z,11Z,14Z)/16:1(9Z)/20:5(5Z,8Z,11Z,14Z,17Z)/16:1(9Z)) (SMP0689029)

Organism: Rattus norvegicus
Category: Metabolite Pathway / Metabolic

## Summary
Cardiolipin (CL) is an important component of the inner mitochondrial membrane where it constitutes about 20% of the total lipid composition. It is essential for the optimal function of numerous enzymes that are involved in mitochondrial energy metabolism (Wikipedia). Cardiolipin biosynthesis occurs mainly in the mitochondria, but there also exists an alternative synthesis route for CDP-diacylglycerol that takes place in the endoplasmic reticulum. This second route may supplement this pathway. All membrane-localized enzymes are coloured dark green in the image. First, dihydroxyacetone phosphate (or glycerone phosphate) from glycolysis is used by the cytosolic enzyme glycerol-3-phosphate dehydrogenase [NAD(+)] to synthesize sn-glycerol 3-phosphate. Second, the mitochondrial outer membrane enzyme glycerol-3-phosphate acyltransferase esterifies an acyl-group to the sn-1 position of sn-glycerol 3-phosphate to form 1-acyl-sn-glycerol 3-phosphate (lysophosphatidic acid or LPA). Third, the enzyme 1-acyl-sn-glycerol-3-phosphate acyltransferase converts LPA into phosphatidic acid (PA or 1,2-diacyl-sn-glycerol 3-phosphate) by esterifying an acyl-group to the sn-2 position of the glycerol backbone. PA is then transferred to the inner mitochondrial membrane to continue cardiolipin synthesis. Fourth, magnesium-dependent phosphatidate cytidylyltransferase catalyzes the conversion of PA into CDP-diacylglycerol. Fifth, CDP-diacylglycerol--glycerol-3-phosphate 3-phosphatidyltransferase synthesizes phosphatidylglycerophosphate (PGP). Sixth, phosphatidylglycerophosphatase and protein-tyrosine phosphatase dephosphorylates PGP to form phosphatidylglycerol (PG). Last, cardiolipin synthase catalyzes the synthesis of cardiolipin by transferring a phosphatidyl group from a second CDP-diacylglycerol to PG. It requires a divalent metal cation cofactor.

## References
PMID 15057822, PMID 22673903, PMID 15489334, PMID 15632090